# Phospholipid Biosynthesis CL(14:1(11Z)/14:1(9Z)/16:0/28:1(11Z)) (PW758835)

Organism: Escherichia coli
Category: Metabolic

## Description
Phospholipids are membrane components in E. coli. The major phospholipids of E. coli are phosphatidylethanolamine, phosphatidylglycerol and cardiolipin. All phospholipids contain sn-glycerol-3-phosphate esterified with fatty acids at the sn-1 and sn-2 positions. The reaction starts from a glycerone phosphate (dihydroxyacetone phosphate) produced in glycolysis. The glycerone phosphate is transformed to a sn-glycerol 3-phosphate (glycerol 3 phosphate) by NADPH driven glycerol-3-phosphate dehydrogenase. Sn-glycerol 3-phosphate is transformed to a 1-acyl-sn-glycerol 3-phosphate(1-oleyl-2-lyso-phosphatidate , 1-palmitoylglycerol 3-phosphate , 1-stearoyl-sn-glycerol 3-phosphate). This can be achieve by a sn-glycerol-3-phosphate 1-0-acyltransferase that interacts either with a long-chain acyl-CoA or with an acyl-[acp]. The 1-acyl-sn-glycerol 3-phosphate is transformed into a 1,2-diacyl-sn-glycerol 3-phosphate through a 1-acylglycerol-3-phosphate O-acyltransferase. This compound is then converted into a CPD-diacylglycerol through a CTP (phosphatidate cytididyltransferase. CPD-diacylglycerol can be transformed either to a L-1-phosphatidylserine or a L-1-phosphatidylglycerol-phosphate through a phosphatidylserine synthase or a phosphatidylglycerophosphate synthase respectively. The L-1-phosphatidylserine transforms into L-1-phosphatidylethanolamine through a phosphatidylserine decarboxylase, o the other hand L-1-phosphatidylglycerol-phosphate gets transformed into a L-1-phosphatidyl-glycerol through a phosphatidylglycerophosphatase. These 2 products combines produce a cardiolipin and a ethanolamine. The L-1 phosphatidyl-glycerol can also interact with cardiolipin synthase resulting in a glycerol and a cardiolipin.

## Reactions among these elements
1. Dihydroxyacetone phosphate + Hydrogen Ion + NADPH => NADP + Glycerol 3-phosphate; catalyst: glycerol-3-phosphate dehydrogenase (aerobic) (gpsA)
2. CDP-DG(14:1(11Z)/14:1(9Z)) + Glycerol 3-phosphate => PGP(14:1(11Z)/14:1(9Z)) + Hydrogen Ion + Cytidine monophosphate; catalyst: CDP-diacylglycerol--glycerol-3-phosphate 3-phosphatidyltransferase

## Proteins
Glycerol-3-phosphate dehydrogenase [NAD(P)+] (gpsA, P0A6S7); Glycerol-3-phosphate acyltransferase (plsB, P0A7A7); 1-acyl-sn-glycerol-3-phosphate acyltransferase (plsC, P26647); Phosphatidate cytidylyltransferase (cdsA, P0ABG1); CDP-diacylglycerol--serine O-phosphatidyltransferase (pssA, P23830); Phosphatidylserine decarboxylase proenzyme (psd, P0A8K1); CDP-diacylglycerol--glycerol-3-phosphate 3-phosphatidyltransferase (pgsA, P0ABF8); Phosphatidylglycerophosphatase B (pgpB, P0A924); Phosphatidylglycerophosphatase A (pgpA, P18200); Cardiolipin synthase C (clsC, P75919)

## Metabolites
Carbon dioxide; CDP-DG(14:1(11Z)/14:1(9Z)); Coenzyme A; Cytidine monophosphate; Cytidine triphosphate; DG(14:1(11Z)/14:1(9Z)/0:0); Dihydroxyacetone phosphate; Ethanolamine; Glycerol 3-phosphate; Hydrogen Ion; L-Serine; LysoPA(14:1(11Z)/0:0); NADP; NADPH; PE(14:1(11Z)/14:1(9Z)); PG(14:1(11Z)/14:1(9Z)); PGP(14:1(11Z)/14:1(9Z)); Phosphate; PS(14:1(11Z)/14:1(9Z)); Pyrophosphate; Water

## References
PMID 26443744